Glyoxylate and dicarboxylate metabolism in an organism or community that the file does not name
Subsystem of SRR9206447.asm1 (Gibbons-Lab/2021_microbiome_course_data), a genome-scale metabolic model of an organism or community that the file does not name. It holds 3 reactions and 5 genes.
The model file names no subsystems; reactions are grouped by the subsystem or pathway that their identifiers have in BiGG, VMH, KEGG or MetaCyc, so a group may be only a fragment of its pathway.

1. 2-dehydro-3-deoxy-phosphogluconate aldolase, EC 4.1.3.16, 4.1.3.42
   4 Hydroxy 2 oxoglutarate <=> Glyoxylate + Pyruvate  (cytosol)
   Genes: k141_103_30
   Rhea 18169, 18170; KEGG R00470; MetaNetX MNXR97219

2. Glyoxylate oxidase
   Glyoxylate + H2O + NAD+ => 2 H+ + NADH + Oxalate  (cytosol)
   Genes: k141_17_78
   MetaNetX MNXR100304

3. (3R)-3-Hydroxybutanoyl-CoA hydro-lyase, EC 4.2.1.55
   (R)-3-Hydroxybutyryl-CoA <=> Crotonoyl-CoA + H2O  (cytosol)
   Genes: k141_123_243 or k141_21_9 or k141_87_22
   MetaNetX MNXR94890

Genes: k141_103_30, k141_17_78, k141_123_243, k141_21_9, k141_87_22